One subsystem of output (mishakula-group/BioEMMA_article), a genome-scale metabolic model of an organism or community that the file does not name: 4 reactions and 4 genes.

1. ATP:nicotinamide-nucleotide adenylyltransferase, EC 2.7.7.1
   ATP + Nicotinamide ribonucleotide ⇌ PPi + NAD  (cytosol)
   Genes: BJKHBEAE_02297 or BJKHBEAE_03140

2. Nicotinate-nucleotide:pyrophosphate phosphoribosyltransferase (carboxylating), EC 2.4.2.19
   H+ + PRPP + Quinolinate → PPi + CO2 + Nicotinate ribonucleotide  (cytosol)
   Genes: BJKHBEAE_01600

3. ATP:nicotinamide-nucleotide adenylyltransferase, EC 2.7.7.1
   ATP + Nicotinate ribonucleotide ⇌ PPi + Deamido-NAD  (cytosol)
   Genes: BJKHBEAE_02297 or BJKHBEAE_03140

4. deamido-NAD+:ammonia ligase (AMP-forming), EC 6.3.1.5
   NH3 + ATP + Deamido-NAD → PPi + 2 H+ + NAD + AMP  (cytosol)
   Genes: BJKHBEAE_00248

Genes: BJKHBEAE_02297, BJKHBEAE_03140, BJKHBEAE_00248, BJKHBEAE_01600

Subsystem: NAD biosynthesis from 2-amino-3-carboxymuconate semialdehyde